SRR9274765.asm1 (Gibbons-Lab/2021_microbiome_course_data): Transport, Inner Membrane (part 1 of 2)
Organism: an organism or community that the file does not name
197 reactions and 75 genes.
The model file names no subsystems; reactions are grouped by the subsystem or pathway that their identifiers have in BiGG, VMH, KEGG or MetaCyc, so a group may be only a fragment of its pathway.

- 1,2-Diacyl-sn-glycerol (didodecanoyl, n-C12:0) [periplasm] -> 1,2-Diacyl-sn-glycerol (didodecanoyl, n-C12:0) [cytosol]. 1,2 diacylglycerol transport via flipping (periplasm to cytoplasm, n-C12:0), no gene assigned.
- 1,2-Diacyl-sn-glycerol (ditetradecanoyl, n-C14:0) [periplasm] -> 1,2-Diacyl-sn-glycerol (ditetradecanoyl, n-C14:0) [cytosol]. 1,2 diacylglycerol transport via flipping (periplasm to cytoplasm, n-C14:0), no gene assigned.
- 1,2-Diacyl-sn-glycerol (dihexadecanoyl, n-C16:0) [periplasm] -> 1,2-Diacyl-sn-glycerol (dihexadecanoyl, n-C16:0) [cytosol]. 1,2 diacylglycerol transport via flipping (periplasm to cytoplasm, n-C16:0), no gene assigned.
- 1,2-Diacyl-sn-glycerol (dihexadec-9-enoyl, n-C16:1) [periplasm] -> 1,2-Diacyl-sn-glycerol (dihexadec-9-enoyl, n-C16:1) [cytosol]. 1,2 diacylglycerol transport via flipping (periplasm to cytoplasm, n-C16:1), no gene assigned.
- 1,2-Diacyl-sn-glycerol (dioctadecanoyl, n-C18:0) [periplasm] -> 1,2-Diacyl-sn-glycerol (dioctadecanoyl, n-C18:0) [cytosol]. 1,2 diacylglycerol transport via flipping (periplasm to cytoplasm, n-C18:0), no gene assigned.
- 1,2-Diacyl-sn-glycerol (dioctadec-11-enoyl, n-C18:1) [periplasm] -> 1,2-Diacyl-sn-glycerol (dioctadec-11-enoyl, n-C18:1) [cytosol]. 1,2 diacylglycerol transport via flipping (periplasm to cytoplasm, n-C18:1), no gene assigned.
- 2,5-diketo-D-gluconate [periplasm] + H+ [periplasm] -> 2,5-diketo-D-gluconate [cytosol] + H+ [cytosol]. 2 5 diketo D gluconate transport via proton symport  reversible  periplasm, no gene assigned.
- 2-tetradec-7-enoyl-sn-glycerol 3-phosphate [periplasm] -> 2-tetradec-7-enoyl-sn-glycerol 3-phosphate [cytosol]. 2-Acyl-sn-glycero-3-phosphatidate (n-C14:1) transporter via facilitated diffusion (periplasm), no gene assigned.
- 2-Acyl-sn-glycero-3-phosphoethanolamine (n-C12:0) [periplasm] -> 2-Acyl-sn-glycero-3-phosphoethanolamine (n-C12:0) [cytosol]. 2-Acyl-sn-glycero-3-phosphoethanolamine (n-C12:0) transporter via facilitated diffusion (periplasm), no gene assigned.
- 2-Acyl-sn-glycero-3-phosphoethanolamine (n-C14:0) [periplasm] -> 2-Acyl-sn-glycero-3-phosphoethanolamine (n-C14:0) [cytosol]. 2-Acyl-sn-glycero-3-phosphoethanolamine (n-C14:0) transporter via facilitated diffusion (periplasm), no gene assigned.
- 2-Acyl-sn-glycero-3-phosphoethanolamine (n-C14:1) [periplasm] -> 2-Acyl-sn-glycero-3-phosphoethanolamine (n-C14:1) [cytosol]. 2-Acyl-sn-glycero-3-phosphoethanolamine (n-C14:1) transporter via facilitated diffusion (periplasm), no gene assigned.
- 2-Acyl-sn-glycero-3-phosphoethanolamine (n-C16:0) [periplasm] -> 2-Acyl-sn-glycero-3-phosphoethanolamine (n-C16:0) [cytosol]. 2-Acyl-sn-glycero-3-phosphoethanolamine (n-C16:0) transporter via facilitated diffusion (periplasm), no gene assigned.
- 2-Acyl-sn-glycero-3-phosphoethanolamine (n-C16:1) [periplasm] -> 2-Acyl-sn-glycero-3-phosphoethanolamine (n-C16:1) [cytosol]. 2-Acyl-sn-glycero-3-phosphoethanolamine (n-C16:1) transporter via facilitated diffusion (periplasm), no gene assigned.
- 2-Acyl-sn-glycero-3-phosphoethanolamine (n-C18:0) [periplasm] -> 2-Acyl-sn-glycero-3-phosphoethanolamine (n-C18:0) [cytosol]. 2-Acyl-sn-glycero-3-phosphoethanolamine (n-C18:0) transporter via facilitated diffusion (periplasm), no gene assigned.
- 2-Acyl-sn-glycero-3-phosphoethanolamine (n-C18:1) [periplasm] -> 2-Acyl-sn-glycero-3-phosphoethanolamine (n-C18:1) [cytosol]. 2-Acyl-sn-glycero-3-phosphoethanolamine (n-C18:1) transporter via facilitated diffusion (periplasm), no gene assigned.
- 2-Acyl-sn-glycero-3-phosphoglycerol (n-C14:1) [periplasm] -> 2-Acyl-sn-glycero-3-phosphoglycerol (n-C14:1) [cytosol]. 2-Acyl-sn-glycero-3-phosphoglycerol (n-C14:1) transporter via facilitated diffusion (periplasm), no gene assigned.
- 4-Hydroxybenzoate [cytosol] + H+ [periplasm] -> 4-Hydroxybenzoate [periplasm] + H+ [cytosol]. 4-hydroxybenzoate transport out via antiporter, encoded by k141_124_46.
- Acetaldehyde [periplasm] <-> Acetaldehyde [cytosol]. Acetaldehyde reversible transport (periplasm), spontaneous (no gene).
- N-Acetyl-D-glucosamine [periplasm] + Phosphoenolpyruvate [cytosol] -> N-Acetyl-D-glucosamine 6-phosphate [cytosol] + Pyruvate [cytosol]. N-Acetyl-D-glucosamine transport via PEP:Pyr PTS  (periplasm), encoded by k141_114_3.
- Acetate [periplasm] + H+ [periplasm] -> Acetate [cytosol] + H+ [cytosol]. Acetate transport out via proton symport (periplasm), no gene assigned.
- Adenine [periplasm] + H+ [periplasm] -> Adenine [cytosol] + H+ [cytosol]. Adenine transport via proton symport (reversible) (periplasm), encoded by k141_81_21.
- Adenosine [periplasm] + H+ [periplasm] -> Adenosine [cytosol] + H+ [cytosol]. Adenosine transport in via proton symport (periplasm), encoded by k141_144_23.
- 2-Aminoethylphosphonate [periplasm] + ATP [cytosol] + H2O [cytosol] -> 2-Aminoethylphosphonate [cytosol] + ADP [cytosol] + H+ [cytosol] + Phosphate [cytosol]. AEP transport via ABC system periplasm, encoded by k141_116_22 or k141_90_30.
- L-Alanine [periplasm] + ATP [cytosol] + H2O [cytosol] -> ADP [cytosol] + L-Alanine [cytosol] + H+ [cytosol] + Phosphate [cytosol]. L-alanine transport via ABC system (periplasm), encoded by k141_90_28 or (k141_113_28 and k141_90_28).
- L-Alanine [periplasm] + Sodium [periplasm] -> L-Alanine [cytosol] + Sodium [cytosol]. L-alanine transport in via sodium symport (periplasm), encoded by k141_149_75.
- Ampicillin [periplasm] -> Ampicillin [cytosol]. Ampicilin transport  periplasm, no gene assigned.
- Arsenate [periplasm] + H+ [periplasm] -> Arsenate [cytosol] + H+ [cytosol]. Arsenate reversible transport via symport (periplasm), encoded by k141_151_36.
- L-Aspartate [periplasm] + ATP [cytosol] + H2O [cytosol] -> ADP [cytosol] + L-Aspartate [cytosol] + H+ [cytosol] + Phosphate [cytosol]. L-aspartate transport via ABC system (periplasm) (EC 3.6.3.21), encoded by k141_113_28 or k141_133_12 or k141_90_30.
- L-Aspartate [periplasm] <-> L-Aspartate [cytosol]. L-aspartate uptake via facillitated diffusion, encoded by k141_143_238.
- L-Aspartate [periplasm] + Succinate [cytosol] <-> L-Aspartate [cytosol] + Succinate [periplasm]. Succinate:aspartate antiporter (periplasm), encoded by k141_15_24.
- Succinate [periplasm] <-> Succinate [cytosol]. Succinate transport via diffusion in (periplasm), encoded by k141_143_238.
- Fumarate [periplasm] + Succinate [cytosol] <-> Fumarate [cytosol] + Succinate [periplasm]. Succinate:fumarate antiporter (periplasm), encoded by k141_15_24.
- Fumarate [periplasm] <-> Fumarate [cytosol]. Fumarate transport via diffusion in (periplasm), encoded by k141_143_238.
- 3 H+ [periplasm] + Succinate [periplasm] -> 3 H+ [cytosol] + Succinate [cytosol]. Succintate transport via proton symport (3 H) (periplasm), encoded by k141_15_24.
- L-Malate [periplasm] + Succinate [cytosol] <-> L-Malate [cytosol] + Succinate [periplasm]. Succinate:malate antiporter (periplasm), encoded by k141_15_24.
- Succinate [cytosol] + D-tartrate [periplasm] <-> Succinate [periplasm] + D-tartrate [cytosol]. Succinate:D-tartrate antiporter (periplasm), encoded by k141_15_24.
- D-tartrate [periplasm] <-> D-tartrate [cytosol]. D Tartrate facilitated transport periplasm, encoded by k141_125_19.
- L-Aspartate [periplasm] + 3 H+ [periplasm] -> L-Aspartate [cytosol] + 3 H+ [cytosol]. L-asparate transport via proton symport (3 H) (periplasm), encoded by k141_15_24.
- Benzoate [periplasm] + 2 H+ [periplasm] -> Benzoate [cytosol] + 2 H+ [cytosol]. Benzoate transport in via proton symport  2H, no gene assigned.
- ATP [cytosol] + Calcium [periplasm] + H2O [cytosol] -> ADP [cytosol] + Calcium [cytosol] + H+ [cytosol] + Phosphate [cytosol]. Calcium transport via ABC system (periplasm) (EC 3.6.3.8), encoded by k141_148_54.
- ATP [cytosol] + Cys Gly [periplasm] + H2O [cytosol] -> ADP [cytosol] + Cys Gly [cytosol] + H+ [cytosol] + Phosphate [cytosol]. L-Cysteinylglycine (Cys-Gly) transport via ABC system (periplasm), no gene assigned.
- ATP [cytosol] + Choline [periplasm] + H2O [cytosol] -> ADP [cytosol] + Choline [cytosol] + H+ [cytosol] + Phosphate [cytosol]. Choline transport via ABC system (periplasm), encoded by k141_80_33 or (k141_80_32 and k141_80_33).
- Chloramphenicol [periplasm] -> Chloramphenicol [cytosol]. Chloramphenicol transport via diffusion  periplasm to cytosol, no gene assigned.
- CO2 [periplasm] <-> CO2 [cytosol]. CO2 transporter via diffusion (periplasm), spontaneous (no gene).
- ATP [cytosol] + Crotonobetaine [periplasm] + H2O [cytosol] -> ADP [cytosol] + Crotonobetaine [cytosol] + H+ [cytosol] + Phosphate [cytosol]. Crotonobetaine transport via ABC system (periplasm), encoded by k141_80_32 and k141_80_33.
- Crotonobetaine [periplasm] + H+ [periplasm] <-> Crotonobetaine [cytosol] + H+ [cytosol]. Cronobetaine outward transport (H+ antiport), no gene assigned.
- ATP [cytosol] + Copper [periplasm] + H2O [cytosol] -> ADP [cytosol] + Copper [cytosol] + H+ [cytosol] + Phosphate [cytosol]. Copper transport via ABC system (periplasm) (EC 3.6.3.4), encoded by k141_143_199 or k141_153_170.
- Cytidine [periplasm] + H+ [periplasm] -> Cytidine [cytosol] + H+ [cytosol]. Cytidine transport in via proton symport (periplasm), encoded by k141_144_23.
- Carbon monoxide [periplasm] <-> Carbon monoxide [cytosol]. Co transport via diffusion (periplasm to cytosol), spontaneous (no gene).
- Deoxyadenosine [periplasm] + H+ [periplasm] -> Deoxyadenosine [cytosol] + H+ [cytosol]. Deoxyadenosine transport in via proton symport (periplasm), encoded by k141_144_23.
- D-Alanine [periplasm] + ATP [cytosol] + H2O [cytosol] -> ADP [cytosol] + D-Alanine [cytosol] + H+ [cytosol] + Phosphate [cytosol]. D-alanine transport via ABC peptide transporter, encoded by k141_149_18.
- Deoxycytidine [periplasm] + H+ [periplasm] -> Deoxycytidine [cytosol] + H+ [cytosol]. Deoxycytidine transport in via proton symport (periplasm), encoded by k141_144_23.
- Deoxyguanosine [periplasm] + H+ [periplasm] -> Deoxyguanosine [cytosol] + H+ [cytosol]. Deoxyguanosine transport in via proton symport (periplasm), encoded by k141_144_23.
- Deoxyinosine [periplasm] + H+ [periplasm] -> Deoxyinosine [cytosol] + H+ [cytosol]. Deoxyinosine transport in via proton symport (periplasm), encoded by k141_144_23.
- Deoxyribose [periplasm] + H+ [periplasm] -> Deoxyribose [cytosol] + H+ [cytosol]. Deoxy D ribose transport via proton symport periplasm, encoded by k141_99_8.
- Deoxyuridine [periplasm] + H+ [periplasm] -> Deoxyuridine [cytosol] + H+ [cytosol]. Deoxyuridine transport in via proton symport (periplasm), encoded by k141_144_23.
- 1-deoxy-D-xylulose [periplasm] + H+ [periplasm] -> 1-deoxy-D-xylulose [cytosol] + H+ [cytosol]. 1-deoxy-d-xyluose transport, no gene assigned.
- H+ [periplasm] + D-Lactate [periplasm] -> H+ [cytosol] + D-Lactate [cytosol]. D-lactate transport via proton symport (periplasm), encoded by k141_151_31.
- Ethanolamine [periplasm] + H+ [periplasm] -> Ethanolamine [cytosol] + H+ [cytosol]. Ethanolamine transport in via proton symport, encoded by k141_13_50.
- Ethanol [periplasm] <-> Ethanol [cytosol]. Ethanol reversible transport via diffusion (periplasm), spontaneous (no gene).
- ATP [cytosol] + CoA [cytosol] + H+ [periplasm] + Isobutyrate [periplasm] -> AMP [cytosol] + H+ [cytosol] + Isobutyryl-CoA [cytosol] + Diphosphate [cytosol]. Fatty-acid--CoA ligase (isobutanoate transport via vectoral Co-A coupling), encoded by k141_160_28.
- ATP [cytosol] + Butyrate (n-C4:0) [periplasm] + CoA [cytosol] + H+ [periplasm] -> AMP [cytosol] + Butanoyl-CoA [cytosol] + H+ [cytosol] + Diphosphate [cytosol]. Fatty-acid--CoA ligase (butanoate transport via vectoral Co-A coupling), encoded by k141_160_28.
- 3-Methylbutanoic acid [periplasm] + ATP [cytosol] + CoA [cytosol] + H+ [periplasm] -> AMP [cytosol] + H+ [cytosol] + Isovaleryl-CoA [cytosol] + Diphosphate [cytosol]. Fatty-acid--CoA ligase (isovalerate transport via vectoral Co-A coupling), encoded by k141_160_28.
- ATP [cytosol] + CoA [cytosol] + H+ [periplasm] + Pentanoate [periplasm] -> AMP [cytosol] + H+ [cytosol] + Diphosphate [cytosol] + Pentanoyl-CoA [cytosol]. Fatty-acid--CoA ligase (pentanoate / valerate transport via vectoral Co-A coupling), encoded by k141_116_45 or k141_151_23 or k141_160_28.
- Formaldehyde [periplasm] <-> Formaldehyde [cytosol]. Formaldehyde transport via diffusion (periplasm), spontaneous (no gene).
- Iron (Fe3+) [periplasm] + GTP [cytosol] + H2O [cytosol] -> Iron (Fe3+) [cytosol] + GDP [cytosol] + H+ [cytosol] + Phosphate [cytosol]. Iron (III) transport via ABC system (GTP) (periplasm), encoded by k141_180_1.
- ATP [cytosol] + Enterochelin [cytosol] + H2O [cytosol] -> ADP [cytosol] + Enterochelin [periplasm] + H+ [cytosol] + Phosphate [cytosol]. Enterochelin transport2 via ABC system periplasm, encoded by k141_143_164.
- D-Fructose [periplasm] + Phosphoenolpyruvate [cytosol] -> D-Fructose 6-phosphate [cytosol] + Pyruvate [cytosol]. Fructose transport via PEP:Pyr PTS (f6p generating) (periplasm), encoded by k141_114_3.
- D-Fructose [periplasm] + Phosphoenolpyruvate [cytosol] -> D-Fructose 1-phosphate [cytosol] + Pyruvate [cytosol]. D-fructose transport via PEP:Pyr PTS (periplasm), encoded by k141_114_3.
- L-Fucose [periplasm] + H+ [periplasm] -> L-Fucose [cytosol] + H+ [cytosol]. L-fucose transport via proton symport (periplasm), encoded by k141_24_6.
- Fumarate [periplasm] + 3 H+ [periplasm] -> Fumarate [cytosol] + 3 H+ [cytosol]. Fumarate transport via proton symport (3 H) (periplasm), encoded by k141_15_24.
- D-Galactarate [periplasm] + H+ [periplasm] -> D-Galactarate [cytosol] + H+ [cytosol]. D-galactarte transport via proton symport, reversible (periplasm), encoded by k141_179_16.
- ATP [cytosol] + D-Galactose [periplasm] + H2O [cytosol] -> ADP [cytosol] + D-Galactose [cytosol] + H+ [cytosol] + Phosphate [cytosol]. D-galactose transport via ABC system (periplasm) (EC 3.6.3.17), encoded by k141_179_29.
- ATP [cytosol] + D-Glucose [periplasm] + H2O [cytosol] -> ADP [cytosol] + D-Glucose [cytosol] + H+ [cytosol] + Phosphate [cytosol]. D-glucose transport via ABC system (periplasm) (EC 3.6.3.17), encoded by k141_144_27 or k141_179_29.
- D-Glucose [periplasm] + Phosphoenolpyruvate [cytosol] -> D-Glucose 6-phosphate [cytosol] + Pyruvate [cytosol]. D-glucose transport via PEP:Pyr PTS (periplasm), encoded by k141_114_3.
- D-Glucose [periplasm] + H+ [periplasm] -> D-Glucose [cytosol] + H+ [cytosol]. D-glucose transport in via proton symport (periplasm), encoded by k141_66_28.
- ATP [cytosol] + L-Glutamine [periplasm] + H2O [cytosol] -> ADP [cytosol] + L-Glutamine [cytosol] + H+ [cytosol] + Phosphate [cytosol]. L-glutamine transport via ABC system (periplasm) (EC 3.6.3.21), encoded by k141_133_12 or k141_60_35.
- 4-Aminobutanoate [cytosol] + L-Glutamate [periplasm] <-> 4-Aminobutanoate [periplasm] + L-Glutamate [cytosol]. 4-aminobutyrate/glutamate antiport (periplasm), encoded by k141_133_58.
- ATP [cytosol] + L-Glutamate [periplasm] + H2O [cytosol] -> ADP [cytosol] + L-Glutamate [cytosol] + H+ [cytosol] + Phosphate [cytosol]. L-glutamate transport via ABC system (periplasm) (EC 3.6.3.21), encoded by k141_113_28 or k141_133_12 or k141_90_30.
- Glycolate [periplasm] + H+ [periplasm] -> Glycolate [cytosol] + H+ [cytosol]. Glycolate transport via proton symport, reversible (periplasm), encoded by k141_151_31.
- Glycerol [cytosol] <-> Glycerol [periplasm]. Glycerol transport via channel (periplasm), spontaneous (no gene).
- Guanosine [periplasm] + H+ [periplasm] -> Guanosine [cytosol] + H+ [cytosol]. Guanosine transport in via proton symport (periplasm), encoded by k141_144_23.
- ATP [cytosol] + Reduced glutathione [cytosol] + H2O [cytosol] -> ADP [cytosol] + Reduced glutathione [periplasm] + H+ [cytosol] + Phosphate [cytosol]. Glutathione export via ABC system (cytoplasm to periplasm), encoded by k141_124_63 or k141_124_65 or k141_143_164 or k141_149_168 or (k141_113_14 and k141_143_164) or (k141_124_65 and k141_179_50).
- Guanine [periplasm] + H+ [periplasm] -> Guanine [cytosol] + H+ [cytosol]. Guanine transport in via proton symport (periplasm), encoded by k141_81_21.
- Guanine [periplasm] <-> Guanine [cytosol]. Guanine transport via diffusion (periplasm), encoded by k141_81_21.
- H2O [periplasm] <-> H2O [cytosol]. H2O transport via diffusion (periplasm), spontaneous (no gene).
- Hydrogen [periplasm] <-> Hydrogen [cytosol]. Hydrogen transport diffusion (periplasm), spontaneous (no gene).
- Mercury charged 2 [periplasm] -> Mercury charged 2 [cytosol]. Mercury  Hg2  transport via diffusion  periplasm to cytoplasm, no gene assigned.
- ATP [cytosol] + H2O [cytosol] + L-Isoleucine [periplasm] -> ADP [cytosol] + H+ [cytosol] + L-Isoleucine [cytosol] + Phosphate [cytosol]. L-isoleucine transport via ABC system (periplasm), encoded by k141_149_18 or k141_90_28 or k141_90_30 or (k141_113_28 and k141_90_28) or (k141_128_55 and k141_90_28).
- H+ [periplasm] + Indole [periplasm] -> H+ [cytosol] + Indole [cytosol]. Indole transport via proton symport, irreversible (periplasm), encoded by k141_32_14 or (k141_163_58 and k141_32_14).
- H+ [periplasm] + Inosine [periplasm] -> H+ [cytosol] + Inosine [cytosol]. Inosine transport in via proton symport (periplasm), encoded by k141_144_23.
- ATP [cytosol] + H2O [cytosol] + L-Leucine [periplasm] -> ADP [cytosol] + H+ [cytosol] + L-Leucine [cytosol] + Phosphate [cytosol]. L-leucine transport via ABC system (periplasm), encoded by k141_149_18 or k141_90_28 or k141_90_30 or (k141_113_28 and k141_90_28) or (k141_128_55 and k141_90_28).
- H+ [periplasm] + L-Lyxose [periplasm] -> H+ [cytosol] + L-Lyxose [cytosol]. L-Lyxose transport via proton symport (periplasm), encoded by k141_150_7.
- H+ [periplasm] + L-Lactate [periplasm] -> H+ [cytosol] + L-Lactate [cytosol]. L-lactate reversible transport via proton symport (periplasm), encoded by k141_151_31.
- 3 H+ [periplasm] + L-Malate [periplasm] -> 3 H+ [cytosol] + L-Malate [cytosol]. Malate transport via proton symport (3 H) (periplasm), encoded by k141_15_24.
- H+ [periplasm] + Melibiose [periplasm] -> H+ [cytosol] + Melibiose [cytosol]. Melibiose transport in via symport (periplasm), encoded by k141_22_7.
- Methanol [periplasm] <-> Methanol [cytosol]. Methanol reversible transport via diffusion (periplasm), spontaneous (no gene).
- H+ [periplasm] + 1-O-methyl-Beta-D-glucuronate [periplasm] -> H+ [cytosol] + 1-O-methyl-Beta-D-glucuronate [cytosol]. 1-O-methyl-Beta-D-glucuronate transport via proton symport (periplasm), encoded by k141_22_7.
- ATP [cytosol] + H2O [cytosol] + L-Methionine [periplasm] -> ADP [cytosol] + H+ [cytosol] + L-Methionine [cytosol] + Phosphate [cytosol]. L-methionine transport via ABC system (periplasm), encoded by k141_136_32 or k141_5_43 or k141_60_26 or k141_90_30 or (k141_20_18 and k141_5_43) or (k141_20_18 and k141_60_26).
- H+ [periplasm] + Magnesium [periplasm] -> H+ [cytosol] + Magnesium [cytosol]. Magnesium transport in via proton symport (periplasm), encoded by k141_151_41.
- M-Xylene [periplasm] <-> M-Xylene [cytosol]. Passive diffusion, no gene assigned.
- Nitrogen [periplasm] <-> Nitrogen [cytosol]. Nitrogen exchange, diffusion (periplasm), no gene assigned.
- H+ [periplasm] + Ammonium [cytosol] -> H+ [cytosol] + Ammonium [periplasm]. Ammonia transport out via proton antiport, encoded by k141_15_69.
- ATP [cytosol] + H2O [cytosol] + Nitrate [periplasm] -> ADP [cytosol] + H+ [cytosol] + Nitrate [cytosol] + Phosphate [cytosol]. Nitrate transport via ABC system (periplasm) (EC 3.6.3.26), encoded by k141_81_41.
- ATP [cytosol] + H2O [cytosol] + Ornithine [periplasm] -> ADP [cytosol] + H+ [cytosol] + Ornithine [cytosol] + Phosphate [cytosol]. Ornithine transport via ABC system (periplasm) (EC 3.6.3.21), encoded by k141_10_4 or k141_144_27.
- Formate [cytosol] + Oxalate [periplasm] <-> Formate [periplasm] + Oxalate [cytosol]. Oxalate:Formate antiporter (periplasm), no gene assigned.
- ATP [cytosol] + H2O [cytosol] + 1,2-didodecanoyl-sn-glycerol 3-phosphate [cytosol] -> ADP [cytosol] + H+ [cytosol] + 1,2-didodecanoyl-sn-glycerol 3-phosphate [periplasm] + Phosphate [cytosol]. Phosphatidate transport via ABC system (n-C12:0, periplasm), encoded by k141_143_164.
- ATP [cytosol] + H2O [cytosol] + 1,2-ditetradecanoyl-sn-glycerol 3-phosphate [cytosol] -> ADP [cytosol] + H+ [cytosol] + 1,2-ditetradecanoyl-sn-glycerol 3-phosphate [periplasm] + Phosphate [cytosol]. Phosphatidate transport via ABC system (n-C14:0, periplasm), encoded by k141_143_164.
- ATP [cytosol] + H2O [cytosol] + 1,2-ditetradec-7-enoyl-sn-glycerol 3-phosphate [cytosol] -> ADP [cytosol] + H+ [cytosol] + 1,2-ditetradec-7-enoyl-sn-glycerol 3-phosphate [periplasm] + Phosphate [cytosol]. Phosphatidate transport via ABC system (n-C14:1, periplasm), encoded by k141_143_164.